Lactobacillus plantarum subsp. plantarum ATCC 14917 (Tjmoutinho/Lactobacillus): Reactions with no subsystem (part 1 of 2)
Organism: Lactiplantibacillus plantarum subsp. plantarum ATCC 14917 = JCM 1149 = CGMCC 1.2437
289 reactions and 246 genes.

1. N-Acyl-L-aspartate amidohydrolase, EC 3.5.1.15
   H2O + N-Acyl-L-aspartate <=> L-Aspartate + Carboxylic acid  (cytosol)
   Genes: 525338_._3_._peg_._932

2. aminopeptidase, EC 3.4.13.18
   H2O + gly-asp-L <=> Glycine + L-Aspartate  (cytosol)
   Genes: 525338_._3_._peg_._180 or 525338_._3_._peg_._2448

3. Gly-Phe aminopeptidase, EC 3.4.11.2
   H2O + Gly-Phe <=> Glycine + L-Phenylalanine  (cytosol)
   Genes: 525338_._3_._peg_._180 or 525338_._3_._peg_._2448

4. aminopeptidase, EC 3.4.13.18
   H2O + L-alanylglycine <=> Glycine + L-Alanine  (cytosol)
   Genes: 525338_._3_._peg_._180 or 525338_._3_._peg_._2448

5. Gly-Try aminopeptidase, EC 3.4.11.2
   H2O + Gly-Tyr <=> Glycine + L-Tyrosine  (cytosol)
   Genes: 525338_._3_._peg_._180 or 525338_._3_._peg_._2448

6. aminopeptidase, EC 3.4.13.18
   H2O + Gly-Gln <=> Glycine + L-Glutamine  (cytosol)
   Genes: 525338_._3_._peg_._180 or 525338_._3_._peg_._2448

7. Gly-Cys aminopeptidase, EC 3.4.11.2
   H2O + Gly-Cys <=> Glycine + L-Cysteine  (cytosol)
   Genes: 525338_._3_._peg_._180 or 525338_._3_._peg_._2448

8. methionyl aminopeptidase
   H2O + gly-glu-L <=> L-Glutamate + Glycine  (cytosol)
   Genes: 525338_._3_._peg_._180 or 525338_._3_._peg_._2448

9. 10-Formyltetrahydrofolate:L-glutamate ligase (ADP-forming), EC 6.3.2.12, 6.3.2.17
   ATP + L-Glutamate + 10-Formyltetrahydrofolate => ADP + Phosphate + H+ + 10-Formyl-THF-L-glutamate  (cytosol)
   Genes: (525338_._3_._peg_._1797 or 525338_._3_._peg_._2579) and (525338_._3_._peg_._1797 or 525338_._3_._peg_._2579)

10. methionyl aminopeptidase
   H2O + ala-L-glu-L <=> L-Glutamate + L-Alanine  (cytosol)
   Genes: 525338_._3_._peg_._180 or 525338_._3_._peg_._2448

11. 4-Hydroxy-L-glutamate:2-oxoglutarate aminotransferase, EC 2.6.1.23
   2-Oxoglutarate + 4-Hydroxy-L-glutamate <=> L-Glutamate + 4-Hydroxy-2-oxoglutarate  (cytosol)
   Genes: 525338_._3_._peg_._1440 or 525338_._3_._peg_._1877 or 525338_._3_._peg_._1879 or 525338_._3_._peg_._2324 or 525338_._3_._peg_._833 or 525338_._3_._peg_._834 or 525338_._3_._peg_._919

12. ATP:L-glutamate 1-phosphotransferase, EC 2.7.2.13
   ATP + L-Glutamate + H+ <=> ADP + L-Glutamyl 1-phosphate  (cytosol)
   Genes: 525338_._3_._peg_._1367

13. GramPositiveBiomass auto biomass
   41.2914 ATP + 0.00793966 NAD + 0.00793966 NADP + 0.00793966 CoA + 0.00793966 FAD + 0.00793966 Pyridoxal phosphate + 0.00793966 S-Adenosyl-L-methionine + 0.261005 L-Glutamate + 0.00793966 Heme + 0.00793966 Mn2+ + 0.409331 Glycine + 0.00793966 Zn2+ + 0.267561 L-Alanine + 0.0424026 GTP + 0.323695 L-Lysine + 0.148326 L-Aspartate + 0.00793966 GSH + 0.00793966 Sulfate + 0.193398 L-Arginine + 0.0261242 CTP + 0.261005 L-Glutamine + 0.216753 L-Serine + 0.00793966 TPP + 0.00793966 Cu2+ + 0.113498 L-Methionine + 0.0282247 UTP + 0.00793966 Ca2+ + 0.0544956 L-Tryptophan + 0.176189 L-Phenylalanine + 41.257 H+ + 0.11104 L-Tyrosine + 0.056954 L-Cysteine + 0.00793966 Tetrahydrofolate + 0.00793966 Cl- + 0.34746 L-Leucine + 0.0149156 dATP + 0.00793966 Putrescine + 0.0819482 L-Histidine + 0.161028 L-Proline + 0.148326 L-Asparagine + 0.00793966 Co2+ + 0.307716 L-Valine + 0.186842 L-Threonine + 0.00793966 Calomide + 0.00793966 10-Formyltetrahydrofolate + 0.00793966 K+ + 0.00793966 Riboflavin + 0.0119593 dGTP + 0.00793966 Mg + 0.00793966 Spermidine + 0.270429 L-Isoleucine + 0.00793966 5-Methyltetrahydrofolate + 0.0119593 dCTP + 0.0149156 TTP + 0.00793966 Siroheme + 0.00180606 Bactoprenyl diphosphate + 0.00793966 Fe2+ + 0.00793966 fe3 + 0.00180606 tcam + 0.00793966 ACP + 0.00793966 2-Demethylmenaquinone 8 + 0.00793966 Menaquinone 8 + 0.00858713 phosphatidylethanolamine dioctadecanoyl + 0.00858713 Phosphatidylglycerol dioctadecanoyl + 0.00793966 Ubiquinone-8 + 0.00180606 Peptidoglycan polymer (n subunits) + 0.00180606 glycerol teichoic acid (n=45), linked, unsubstituted + 0.00180606 glycerol teichoic acid (n=45), linked, D-ala substituted + 0.00180606 glycerol teichoic acid (n=45), linked, glucose substituted + 0.00858713 Diisoheptadecanoylphosphatidylethanolamine + 0.00858713 Dianteisoheptadecanoylphosphatidylethanolamine + 0.00858713 Diisoheptadecanoylphosphatidylglycerol + 0.00858713 Dianteisoheptadecanoylphosphatidylglycerol + 0.00180606 Stearoyllipoteichoic acid (n=24), linked, unsubstituted + 0.00180606 Isoheptadecanoyllipoteichoic acid (n=24), linked, unsubstituted + 0.00180606 Anteisoheptadecanoyllipoteichoic acid (n=24), linked, unsubstituted + 0.00180606 Stearoyllipoteichoic acid (n=24), linked, glucose substituted + 0.00180606 Isoheptadecanoyllipoteichoic acid (n=24), linked, glucose substituted + 0.00180606 Anteisoheptadecanoyllipoteichoic acid (n=24), linked, glucose substituted + 0.00180606 Stearoyllipoteichoic acid (n=24), linked, N-acetyl-D-glucosamine + 0.00180606 Isoheptadecanoyllipoteichoic acid (n=24), linked, N-acetyl-D-glucosamine + 0.00180606 Anteisoheptadecanoyllipoteichoic acid (n=24), linked, N-acetyl-D-glucosamine + 0.00180606 Stearoyllipoteichoic acid (n=24), linked, D-alanine substituted + 0.00180606 Isoheptadecanoyllipoteichoic acid (n=24), linked, D-alanine substituted + 0.00180606 Anteisoheptadecanoyllipoteichoic acid (n=24), linked, D-alanine substituted + 0.00858713 Stearoylcardiolipin (B. subtilis) + 0.00858713 Isoheptadecanoylcardiolipin (B. subtilis) + 0.00858713 Anteisoheptadecanoylcardiolipin (B. subtilis) + Protein biosynthesis + DNA replication + RNA transcription => 45.354 H2O + 41.257 ADP + 41.2491 Phosphate + 0.184896 PPi + 0.00793966 Dimethylbenzimidazole + 0.00793966 Cobinamide + Biomass + 0.00793966 apo-ACP + 0.00722423 Peptidoglycan polymer (n-1 subunits)  (cytosol)

14. Teichoic acid (glucose substituted) export, EC 3.6.3.40
   Prenol-45n teichoic acid-glucose substituted + Peptidoglycan polymer (n-1 subunits) <=> H+ + Undecaprenylphosphate + glycerol teichoic acid (n=45), linked, glucose substituted  (cytosol)
   Genes: 525338_._3_._peg_._261 and 525338_._3_._peg_._262

15. Teichoic acid (unsubstituted) export, EC 3.6.3.40
   Prenol-45n teichoic acid + Peptidoglycan polymer (n-1 subunits) <=> H+ + Undecaprenylphosphate + glycerol teichoic acid (n=45), linked, unsubstituted  (cytosol)
   Genes: 525338_._3_._peg_._261 and 525338_._3_._peg_._262

16. Teichoic acid (D-alanine substituted) export, EC 3.6.3.40
   Prenol-45n teichoic acid-alanine substituted + Peptidoglycan polymer (n-1 subunits) <=> H+ + Undecaprenylphosphate + glycerol teichoic acid (n=45), linked, D-ala substituted  (cytosol)
   Genes: 525338_._3_._peg_._261 and 525338_._3_._peg_._262

17. Peptidoglycan subunit synthesis
   Undecaprenyl-diphospho-N-acetylmuramoyl--N-acetylglucosamine-L-ala-D-glu-meso-2-6-diaminopimeloyl-D-ala-D-ala + Peptidoglycan polymer (n-1 subunits) <=> Bactoprenyl diphosphate + Peptidoglycan polymer (n subunits)  (cytosol)
   Genes: 525338_._3_._peg_._1874 or 525338_._3_._peg_._2314

18. methionyl aminopeptidase
   H2O + ala-L-Thr-L <=> L-Alanine + L-Threonine  (cytosol)
   Genes: 525338_._3_._peg_._180 or 525338_._3_._peg_._2448

19. aminopeptidase, EC 3.4.13.18
   H2O + Ala-Gln <=> L-Alanine + L-Glutamine  (cytosol)
   Genes: 525338_._3_._peg_._180 or 525338_._3_._peg_._2448

20. aminopeptidase, EC 3.4.13.18
   H2O + ala-L-asp-L <=> L-Alanine + L-Aspartate  (cytosol)
   Genes: 525338_._3_._peg_._180 or 525338_._3_._peg_._2448

21. aminopeptidase, EC 3.4.13.18
   H2O + Ala-His <=> L-Alanine + L-Histidine  (cytosol)
   Genes: 525338_._3_._peg_._180 or 525338_._3_._peg_._2448

22. methionyl aminopeptidase
   H2O + H+ + met-L-ala-L <=> L-Alanine + L-Methionine  (cytosol)
   Genes: 525338_._3_._peg_._180 or 525338_._3_._peg_._2448

23. aminopeptidase, EC 3.4.13.18
   H2O + Gly-Met <=> Glycine + L-Methionine  (cytosol)
   Genes: 525338_._3_._peg_._180 or 525338_._3_._peg_._2448

24. Gly-Leu aminopeptidase, EC 3.4.11.2
   H2O + Gly-Leu <=> Glycine + L-Leucine  (cytosol)
   Genes: 525338_._3_._peg_._180 or 525338_._3_._peg_._2448

25. Glycodeoxycholate amidohydrolase, EC 3.5.1.24
   H2O + Glycodeoxycholate <=> Glycine + Deoxycholate  (cytosol)
   Genes: 525338_._3_._peg_._2109

26. methionyl aminopeptidase
   H2O + gly-asn-L <=> Glycine + L-Asparagine  (cytosol)
   Genes: 525338_._3_._peg_._180 or 525338_._3_._peg_._2448

27. Taurodeoxycholate amidohydrolase, EC 3.5.1.24
   H2O + Taurodeoxycholate <=> Taurine + Deoxycholate  (cytosol)
   Genes: 525338_._3_._peg_._2109

28. L-Histidinol:NAD+ oxidoreductase, EC 1.1.1.23
   H2O + 2 NAD + L-Histidinol <=> 2 NADH + 3 H+ + L-Histidine  (cytosol)
   Genes: 525338_._3_._peg_._969

29. thiazole phosphate synthesis
   ATP + L-Tyrosine + L-Cysteine + 1-deoxy-D-xylulose5-phosphate => H2O + CO2 + PPi + AMP + L-Alanine + 2 H+ + 4-Methyl-5--2-phosphoethyl-thiazole + 4-Hydroxy-benzylalcohol  (cytosol)
   Genes: 525338_._3_._peg_._1849

30. O-Succinyl-L-homoserine succinate-lyase (adding cysteine), EC 2.5.1.48
   Succinate + H+ + Cystathionine <=> L-Cysteine + O-Succinyl-L-homoserine  (cytosol)
   Genes: 525338_._3_._peg_._869

31. O-Acylcarnitine acylhydrolase, EC 3.1.1.28
   H2O + O-Acylcarnitine <=> Carboxylic acid + H+ + Carnitine  (cytosol)
   Genes: 525338_._3_._peg_._1818

32. rxn07056, EC 3.5.1.1, 3.5.1.12, 3.5.1.19
   H2O + Amide <=> NH3 + Carboxylic acid  (cytosol)
   Genes: 525338_._3_._peg_._28 or 525338_._3_._peg_._440 or 525338_._3_._peg_._573 or 525338_._3_._peg_._958

33. palmitoyl-lipoteichoic acid synthesis (n=24), linked, glucose substituted, EC 2.4.1.52
   24 UDP-glucose + Palmitoyllipoteichoic acid (n=24), linked, unsubstituted <=> 24 UDP + Palmitoyllipoteichoic acid (n=24), linked, glucose substituted  (cytosol)
   Genes: 525338_._3_._peg_._1952 or 525338_._3_._peg_._1953 or 525338_._3_._peg_._1958

34. [Acyl-carrier-protein] acetyltransferase
   CoA + Myristoyl-ACP <=> Myristoyl-CoA + ACP  (cytosol)
   Genes: 525338_._3_._peg_._2380

35. stearyl-ACP:[acyl-carrier-protein] transferase, EC 2.3.1.3
   CoA + H+ + Octodecanoyl-ACP <=> strcoa + ACP  (cytosol)
   Genes: 525338_._3_._peg_._2380

36. 13-methyl-tetra-decanoyl-ACP:[acyl-carrier-protein] transferase, EC 2.3.1.0
   CoA + 2 H+ + 13-methyl-tetra-decanoyl-ACP <=> fa3coa + ACP  (cytosol)
   Genes: 525338_._3_._peg_._2380

37. 2-methylbutanoyl-CoA:[acyl-carrier-protein] transferase, EC 2.3.1.0
   2-Methylbutyryl-CoA + ACP <=> CoA + H+ + 2-methylbutyryl-ACP  (cytosol)
   Genes: 525338_._3_._peg_._2380

38. 4-methyl-3-oxo-hexanoyl-ACP:malonyl-[acyl-carrier-protein] C-acyltransferase (decarboxylating), EC 2.3.1.0
   Malonyl-acyl-carrierprotein- + 2-methylbutyryl-ACP => CO2 + ACP + 4-methyl-3-oxo-hexanoyl-ACP  (cytosol)
   Genes: (525338_._3_._peg_._1170 or 525338_._3_._peg_._2382) and 525338_._3_._peg_._2378

39. 2-methylpropionyl-CoA:[acyl-carrier-protein] transferase, EC 2.3.1.0
   Isobutyryl-CoA + ACP <=> CoA + H+ + isobutyryl-ACP  (cytosol)
   Genes: 525338_._3_._peg_._2380

40. 2-methylpropionyl-ACP:malonyl-[acyl-carrier-protein] C-acyltransferase (decarboxylating), EC 2.3.1.0
   Malonyl-acyl-carrierprotein- + isobutyryl-ACP => CO2 + ACP + 4-methyl-3-oxo-pentanoyl-ACP  (cytosol)
   Genes: (525338_._3_._peg_._1170 or 525338_._3_._peg_._2382) and 525338_._3_._peg_._2378

41. 14-methyl-hexa-decanoyl-ACP:[acyl-carrier-protein] transferase, EC 2.3.1.0
   CoA + 2 H+ + 14-methyl-hexa-decanoyl-ACP <=> fa12coa + ACP  (cytosol)
   Genes: 525338_._3_._peg_._2380

42. anteisoheptadecanoyl-1-acylglycerol-3-phosphate O-acyltransferase, EC 2.3.1.51
   fa12coa + 1-anteisoheptadecanoyl-sn-glycerol 3-phosphate => CoA + H+ + 1,2-dianteisoheptadecanoyl-sn-glycerol 3-phosphate  (cytosol)

43. anteisoheptadecanoyl-phosphatidate cytidylyltransferase, EC 2.7.7.41
   CTP + 1,2-dianteisoheptadecanoyl-sn-glycerol 3-phosphate <=> PPi + H+ + CDP-1,2-dianteisoheptadecanoylglycerol  (cytosol)
   Genes: 525338_._3_._peg_._2068

44. anteisoheptadecanoyl-CDPdiacylglycerol:sn-glycerol-3-phosphate 3-phosphatidyltransferase, EC 2.7.8.5
   Glycerol-3-phosphate + CDP-1,2-dianteisoheptadecanoylglycerol <=> CMP + Dianteisoheptadecanoylphosphatidylglycerophosphate  (cytosol)
   Genes: 525338_._3_._peg_._1185

45. anteisoheptadecanoyl-Phosphatidylglycerophosphate phosphohydrolase, EC 3.1.3.27
   H2O + Dianteisoheptadecanoylphosphatidylglycerophosphate => Phosphate + H+ + Dianteisoheptadecanoylphosphatidylglycerol  (cytosol)

46. anteisoheptadecanoyl-cardiolipin synthase
   2 Dianteisoheptadecanoylphosphatidylglycerol => Glycerol + Anteisoheptadecanoylcardiolipin (B. subtilis)  (cytosol)

47. Glycerophosphodiester phosphodiesterase (Glycerophosphoglycerol), EC 3.1.4.46
   H2O + Glycerophosphoglycerol <=> H+ + Glycerol-3-phosphate + Glycerol  (cytosol)
   Genes: 525338_._3_._peg_._1937 or 525338_._3_._peg_._2463 or 525338_._3_._peg_._950

48. isopentadecanoyl-CDPdiacylglycerol:sn-glycerol-3-phosphate 3-phosphatidyltransferase, EC 2.7.8.5
   Glycerol-3-phosphate + CDP-1,2-diisopentadecanoylglycerol <=> CMP + Diisopentadecanoylphosphatidylglycerophosphate  (cytosol)
   Genes: 525338_._3_._peg_._1185

49. anteisopentadecanoyl-CDPdiacylglycerol:sn-glycerol-3-phosphate 3-phosphatidyltransferase, EC 2.7.8.5
   Glycerol-3-phosphate + CDP-1,2-dianteisopentadecanoylglycerol <=> CMP + Dianteisopentadecanoylphosphatidylglycerophosphate  (cytosol)
   Genes: 525338_._3_._peg_._1185

50. Phosphatidylglycerol synthase (n-C16:0), EC 2.7.8.5
   Glycerol-3-phosphate + CDP-1,2-dihexadecanoylglycerol <=> CMP + Phosphatidylglycerophosphate dihexadecanoyl  (cytosol)
   Genes: 525338_._3_._peg_._1185

51. Phosphatidylglycerol synthase (n-C18:1), EC 2.7.8.5
   Glycerol-3-phosphate + CDP-1,2-dioctadec-11-enoylglycerol <=> CMP + Phosphatidylglycerophosphate dioctadec-11-enoyl  (cytosol)
   Genes: 525338_._3_._peg_._1185

52. isohexadecanoyl-CDPdiacylglycerol:sn-glycerol-3-phosphate 3-phosphatidyltransferase, EC 2.7.8.5
   Glycerol-3-phosphate + CDP-1,2-diisohexadecanoylglycerol <=> CMP + Diisohexadecanoylphosphatidylglycerophosphate  (cytosol)
   Genes: 525338_._3_._peg_._1185

53. Phosphatidylglycerol synthase (n-C18:0), EC 2.7.8.5
   Glycerol-3-phosphate + CDP-1,2-dioctadecanoylglycerol <=> CMP + Phosphatidylglycerophosphate dioctadecanoyl  (cytosol)
   Genes: 525338_._3_._peg_._1185

54. Phosphatidylglycerol synthase (n-C14:1), EC 2.7.8.5
   Glycerol-3-phosphate + CDP-1,2-ditetradec-7-enoylglycerol <=> CMP + Phosphatidylglycerophosphate ditetradec-7-enoyl  (cytosol)
   Genes: 525338_._3_._peg_._1185

55. Phosphatidylglycerol synthase (n-C14:0), EC 2.7.8.5
   Glycerol-3-phosphate + CDP-1,2-ditetradecanoylglycerol <=> CMP + Phosphatidylglycerophosphate ditetradecanoyl  (cytosol)
   Genes: 525338_._3_._peg_._1185

56. isoheptadecanoyl-CDPdiacylglycerol:sn-glycerol-3-phosphate 3-phosphatidyltransferase, EC 2.7.8.5
   Glycerol-3-phosphate + CDP-1,2-diisoheptadecanoylglycerol <=> CMP + Diisoheptadecanoylphosphatidylglycerophosphate  (cytosol)
   Genes: 525338_._3_._peg_._1185

57. isoheptadecanoyl-Phosphatidylglycerophosphate phosphohydrolase, EC 3.1.3.27
   H2O + Diisoheptadecanoylphosphatidylglycerophosphate => Phosphate + H+ + Diisoheptadecanoylphosphatidylglycerol  (cytosol)

58. isoheptadecanoyl-cardiolipin synthase
   2 Diisoheptadecanoylphosphatidylglycerol => Glycerol + Isoheptadecanoylcardiolipin (B. subtilis)  (cytosol)

59. isotetradecanoyl-CDPdiacylglycerol:sn-glycerol-3-phosphate 3-phosphatidyltransferase, EC 2.7.8.5
   Glycerol-3-phosphate + CDP-1,2-diisotetradecanoylglycerol <=> CMP + Diisotetradecanoylphosphatidylglycerophosphate  (cytosol)
   Genes: 525338_._3_._peg_._1185

60. Phosphatidylglycerol synthase (n-C12:0), EC 2.7.8.5
   Glycerol-3-phosphate + CDP-1,2-didodecanoylglycerol <=> CMP + Phosphatidylglycerophosphate didodecanoyl  (cytosol)
   Genes: 525338_._3_._peg_._1185

61. Phosphatidylglycerol synthase (n-C16:1), EC 2.7.8.5
   Glycerol-3-phosphate + CDP-1,2-dihexadec-9-enoylglycerol <=> CMP + Phosphatidylglycerophosphate dihexadec-9-enoyl  (cytosol)
   Genes: 525338_._3_._peg_._1185

62. isoheptadecanoyl-glycerol-3-phosphate O-acyltransferase, EC 2.3.1.15
   Glycerol-3-phosphate + fa11coa => CoA + 1-isoheptadecanoyl-sn-glycerol 3-phosphate  (cytosol)

63. isoheptadecanoyl-1-acylglycerol-3-phosphate O-acyltransferase, EC 2.3.1.51
   fa11coa + 1-isoheptadecanoyl-sn-glycerol 3-phosphate => CoA + H+ + 1,2-diisoheptadecanoyl-sn-glycerol 3-phosphate  (cytosol)

64. isoheptadecanoyl-phosphatidate cytidylyltransferase, EC 2.7.7.41
   CTP + 1,2-diisoheptadecanoyl-sn-glycerol 3-phosphate <=> PPi + H+ + CDP-1,2-diisoheptadecanoylglycerol  (cytosol)
   Genes: 525338_._3_._peg_._2068

65. isoheptadecanoyl-CDPdiacylglycerol-serine O-phosphatidyltransferase, EC 2.7.8.8
   L-Serine + CDP-1,2-diisoheptadecanoylglycerol => CMP + 2 H+ + Diisoheptadecanoylphosphatidylserine  (cytosol)

66. isoheptadecanoyl-phosphatidylserine decarboxylase, EC 4.1.1.65
   2 H+ + Diisoheptadecanoylphosphatidylserine => CO2 + Diisoheptadecanoylphosphatidylethanolamine  (cytosol)

67. isoheptadecanoyl-Diacylglycerol kinase, EC 2.7.1.107
   ADP + 1,2-diisoheptadecanoyl-sn-glycerol 3-phosphate => ATP + 1,2-Diisoheptadecanoyl-sn-glycerol  (cytosol)

68. isoheptadecanoyl-UDP-glucosyltransferase (monoglucosyl)
   UDP-glucose + 1,2-Diisoheptadecanoyl-sn-glycerol => UDP + Monoglucosyl-1,2 diisoheptadecanoylglycerol  (cytosol)

69. isoheptadecanoyl-UDP-glucosyltransferase (diglucosyl)
   UDP-glucose + Monoglucosyl-1,2 diisoheptadecanoylglycerol => UDP + Diglucosyl-1,2 diisoheptadecanoylglycerol  (cytosol)

70. isoheptadecanoyl-lipoteichoic acid synthesis (n=24), linked, unsubstituted, EC 2.7.8.12
   24 CDPglycerol + Diglucosyl-1,2 diisoheptadecanoylglycerol => 24 CMP + 24 H+ + Isoheptadecanoyllipoteichoic acid (n=24), linked, unsubstituted  (cytosol)

71. isoheptadecanoyl-lipoteichoic acid synthesis (n=24), linked, glucose substituted, EC 2.4.1.52
   24 UDP-glucose + Isoheptadecanoyllipoteichoic acid (n=24), linked, unsubstituted <=> 24 UDP + Isoheptadecanoyllipoteichoic acid (n=24), linked, glucose substituted  (cytosol)
   Genes: 525338_._3_._peg_._1952 or 525338_._3_._peg_._1953 or 525338_._3_._peg_._1958

72. isoheptadecanoyl-lipoteichoic acid synthesis (n=24), unlinked, D-alanine substituted
   24 ATP + 24 D-Alanine + Isoheptadecanoyllipoteichoic acid (n=24), linked, unsubstituted => 24 PPi + 24 AMP + 48 H+ + Isoheptadecanoyllipoteichoic acid (n=24), linked, D-alanine substituted  (cytosol)
   Genes: 525338_._3_._peg_._2097

73. isoheptadecanoyl-lipoteichoic acid synthesis (n=24), linked, N-acetylglucosamine substituted, EC 2.7.8.-
   24 UDP-N-acetylglucosamine + Isoheptadecanoyllipoteichoic acid (n=24), linked, unsubstituted => 24 UDP + Isoheptadecanoyllipoteichoic acid (n=24), linked, N-acetyl-D-glucosamine  (cytosol)

74. Lysophospholipase L2 (2-acylglycerophosphotidate, n-C18:0), EC 3.1.1.5
   2 H+ + Glycerol-3-phosphate + ocdca => H2O + 2-octadecanoyl-sn-glycerol 3-phosphate  (cytosol)

75. Phospholipase A1 (phosphatidate, n-C18:0) (periplasm), EC 3.1.1.32
   H+ + ocdca + 2-octadecanoyl-sn-glycerol 3-phosphate => H2O + 1,2-dioctadecanoyl-sn-glycerol 3-phosphate  (cytosol)

76. CDP-diacylglycerol synthetase (n-C18:0), EC 2.7.7.41
   CTP + 1,2-dioctadecanoyl-sn-glycerol 3-phosphate <=> PPi + H+ + CDP-1,2-dioctadecanoylglycerol  (cytosol)
   Genes: 525338_._3_._peg_._2068

77. diacylglycerol kinase (n-C18:0), EC 2.7.1.107
   ADP + 1,2-dioctadecanoyl-sn-glycerol 3-phosphate => ATP + 1,2-Diacyl-sn-glycerol dioctadecanoyl  (cytosol)

78. stearoyl-UDP-glucosyltransferase (monoglucosyl)
   UDP-glucose + 1,2-Diacyl-sn-glycerol dioctadecanoyl => UDP + Monoglucosyl-1,2 distearoylglycerol  (cytosol)

79. stearoyl-UDP-glucosyltransferase (diglucosyl)
   UDP-glucose + Monoglucosyl-1,2 distearoylglycerol => UDP + Diglucosyl-1,2 distearoylglycerol  (cytosol)

80. stearoyl-lipoteichoic acid synthesis (n=24), linked, unsubstituted, EC 2.7.8.12
   24 CDPglycerol + Diglucosyl-1,2 distearoylglycerol => 24 CMP + 24 H+ + Stearoyllipoteichoic acid (n=24), linked, unsubstituted  (cytosol)

81. stearoyl-lipoteichoic acid synthesis (n=24), linked, glucose substituted, EC 2.4.1.52
   24 UDP-glucose + Stearoyllipoteichoic acid (n=24), linked, unsubstituted <=> 24 UDP + Stearoyllipoteichoic acid (n=24), linked, glucose substituted  (cytosol)
   Genes: 525338_._3_._peg_._1952 or 525338_._3_._peg_._1953 or 525338_._3_._peg_._1958

82. stearoyl-lipoteichoic acid synthesis (n=24), unlinked, D-alanine substituted
   24 ATP + 24 D-Alanine + Stearoyllipoteichoic acid (n=24), linked, unsubstituted => 24 PPi + 24 AMP + 48 H+ + Stearoyllipoteichoic acid (n=24), linked, D-alanine substituted  (cytosol)
   Genes: 525338_._3_._peg_._2097

83. stearoyl-lipoteichoic acid synthesis (n=24), linked, N-acetylglucosamine substituted, EC 2.7.8.-
   24 UDP-N-acetylglucosamine + Stearoyllipoteichoic acid (n=24), linked, unsubstituted => 24 UDP + Stearoyllipoteichoic acid (n=24), linked, N-acetyl-D-glucosamine  (cytosol)

84. anteisoheptadecanoyl-glycerol-3-phosphate O-acyltransferase, EC 2.3.1.15
   Glycerol-3-phosphate + fa12coa => CoA + 1-anteisoheptadecanoyl-sn-glycerol 3-phosphate  (cytosol)

85. anteisoheptadecanoyl-CDPdiacylglycerol-serine O-phosphatidyltransferase, EC 2.7.8.8
   L-Serine + CDP-1,2-dianteisoheptadecanoylglycerol => CMP + 2 H+ + Dianteisoheptadecanoylphosphatidylserine  (cytosol)

86. anteisoheptadecanoyl-phosphatidylserine decarboxylase, EC 4.1.1.65
   2 H+ + Dianteisoheptadecanoylphosphatidylserine => CO2 + Dianteisoheptadecanoylphosphatidylethanolamine  (cytosol)

87. anteisoheptadecanoyl-Diacylglycerol kinase, EC 2.7.1.107
   ADP + 1,2-dianteisoheptadecanoyl-sn-glycerol 3-phosphate => ATP + 1,2-Dianteisoheptadecanoyl-sn-glycerol  (cytosol)

88. anteisoheptadecanoyl-UDP-glucosyltransferase (monoglucosyl)
   UDP-glucose + 1,2-Dianteisoheptadecanoyl-sn-glycerol => UDP + Monoglucosyl-1,2 dianteisoheptadecanoylglycerol  (cytosol)

89. anteisoheptadecanoyl-UDP-glucosyltransferase (diglucosyl)
   UDP-glucose + Monoglucosyl-1,2 dianteisoheptadecanoylglycerol => UDP + Diglucosyl-1,2 dianteisoheptadecanoylglycerol  (cytosol)

90. anteisoheptadecanoyl-lipoteichoic acid synthesis (n=24), linked, unsubstituted, EC 2.7.8.12
   24 CDPglycerol + Diglucosyl-1,2 dianteisoheptadecanoylglycerol => 24 CMP + 24 H+ + Anteisoheptadecanoyllipoteichoic acid (n=24), linked, unsubstituted  (cytosol)

91. anteisoheptadecanoyl-lipoteichoic acid synthesis (n=24), linked, glucose substituted, EC 2.4.1.52
   24 UDP-glucose + Anteisoheptadecanoyllipoteichoic acid (n=24), linked, unsubstituted <=> 24 UDP + Anteisoheptadecanoyllipoteichoic acid (n=24), linked, glucose substituted  (cytosol)
   Genes: 525338_._3_._peg_._1952 or 525338_._3_._peg_._1953 or 525338_._3_._peg_._1958

92. anteisoheptadecanoyl-lipoteichoic acid synthesis (n=24), unlinked, D-alanine substituted
   24 ATP + 24 D-Alanine + Anteisoheptadecanoyllipoteichoic acid (n=24), linked, unsubstituted => 24 PPi + 24 AMP + 48 H+ + Anteisoheptadecanoyllipoteichoic acid (n=24), linked, D-alanine substituted  (cytosol)
   Genes: 525338_._3_._peg_._2097

93. anteisoheptadecanoyl-lipoteichoic acid synthesis (n=24), linked, N-acetylglucosamine substituted, EC 2.7.8.-
   24 UDP-N-acetylglucosamine + Anteisoheptadecanoyllipoteichoic acid (n=24), linked, unsubstituted => 24 UDP + Anteisoheptadecanoyllipoteichoic acid (n=24), linked, N-acetyl-D-glucosamine  (cytosol)

94. 12-methyl-tetra-decanoyl-ACP:[acyl-carrier-protein] transferase, EC 2.3.1.0
   CoA + 2 H+ + 12-methyl-tetra-decanoyl-ACP <=> fa4coa + ACP  (cytosol)
   Genes: 525338_._3_._peg_._2380

95. 12-methyl-tridecanoyl-ACP:[acyl-carrier-protein] transferase, EC 2.3.1.0
   CoA + 2 H+ + 12-methyl-tridecanoyl-ACP <=> fa1coa + ACP  (cytosol)
   Genes: 525338_._3_._peg_._2380

96. 15-methyl-hexa-decanoyl-ACP:[acyl-carrier-protein] transferase, EC 2.3.1.0
   CoA + 2 H+ + 15-methyl-hexa-decanoyl-ACP <=> fa11coa + ACP  (cytosol)
   Genes: 525338_._3_._peg_._2380

97. 14-methyl-pentadecanoyl-ACP:[acyl-carrier-protein] transferase, EC 2.3.1.0
   CoA + 2 H+ + 14-methyl-pentadecanoyl-ACP <=> fa6coa + ACP  (cytosol)
   Genes: 525338_._3_._peg_._2380

98. 3-methylbutanoyl-CoA:[acyl-carrier-protein] transferase, EC 2.3.1.0
   Isovaleryl-CoA + ACP <=> CoA + H+ + isovaleryl-ACP  (cytosol)
   Genes: 525338_._3_._peg_._2380

99. 3-methylbutanoyl-ACP:malonyl-[acyl-carrier-protein] C-acyltransferase (decarboxylating), EC 2.3.1.0
   Malonyl-acyl-carrierprotein- + isovaleryl-ACP => CO2 + ACP + 5-methyl-3-oxo-hexanoyl-ACP  (cytosol)
   Genes: (525338_._3_._peg_._1170 or 525338_._3_._peg_._2382) and 525338_._3_._peg_._2378

100. 5-methyl-3-oxo-hexanoyl-ACP:NADP+ oxidoreductase, EC 1.1.1.0
   NADPH + H+ + 5-methyl-3-oxo-hexanoyl-ACP => NADP + 5-methyl-3-hydroxy-hexanoyl-ACP  (cytosol)

101. 5-methyl-3-hydroxy-hexanoyl-ACP hydro-lyase, EC 4.2.1.0
   5-methyl-3-hydroxy-hexanoyl-ACP => H2O + 5-methyl-trans-hex-2-enoyl-ACP  (cytosol)

102. 5-methyl-trans-hex-2-enoyl-ACP:NAD+ oxidoreductase (A-specific), EC 1.3.1.0
   NADH + H+ + 5-methyl-trans-hex-2-enoyl-ACP => NAD + 5-methyl-hexanoyl-ACP  (cytosol)
   Genes: 525338_._3_._peg_._2372

103. 5-methyl-hexanoyl-ACP:malonyl-[acyl-carrier-protein] C-acyltransferase (decarboxylating), EC 2.3.1.0
   Malonyl-acyl-carrierprotein- + 5-methyl-hexanoyl-ACP => CO2 + ACP + 7-methyl-3-oxo-octanoyl-ACP  (cytosol)
   Genes: (525338_._3_._peg_._1170 or 525338_._3_._peg_._2382) and 525338_._3_._peg_._2378

104. 7-methyl-3-oxo-octanoyl-ACP:NADP+ oxidoreductase, EC 1.1.1.0
   NADPH + H+ + 7-methyl-3-oxo-octanoyl-ACP => NADP + 7-methyl-3-hydroxy-octanoyl-ACP  (cytosol)

105. 7-methyl-3-hydroxy-octanoyl-ACP hydro-lyase, EC 4.2.1.0
   7-methyl-3-hydroxy-octanoyl-ACP => H2O + 7-methyl-trans-oct-2-enoyl-ACP  (cytosol)

106. 7-methyl-trans-oct-2-enoyl-ACP:NAD+ oxidoreductase (A-specific), EC 1.3.1.0
   NADH + H+ + 7-methyl-trans-oct-2-enoyl-ACP => NAD + 7-methyl-octanoyl-ACP  (cytosol)
   Genes: 525338_._3_._peg_._2372

107. 7-methyl-octanoyl-ACP:malonyl-[acyl-carrier-protein] C-acyltransferase (decarboxylating), EC 2.3.1.0
   Malonyl-acyl-carrierprotein- + 7-methyl-octanoyl-ACP => CO2 + ACP + 9-methyl-3-oxo-decanoyl-ACP  (cytosol)
   Genes: (525338_._3_._peg_._1170 or 525338_._3_._peg_._2382) and 525338_._3_._peg_._2378

108. 9-methyl-3-oxo-decanoyl-ACP:NADP+ oxidoreductase, EC 1.1.1.0
   NADPH + H+ + 9-methyl-3-oxo-decanoyl-ACP => NADP + 9-methyl-3-hydroxy-decanoyl-ACP  (cytosol)

109. 9-methyl-3-hydroxy-decanoyl-ACP hydro-lyase, EC 4.2.1.0
   9-methyl-3-hydroxy-decanoyl-ACP => H2O + 9-methyl-trans-dec-2-enoyl-ACP  (cytosol)

110. 9-methyl-trans-dec-2-enoyl-ACP:NAD+ oxidoreductase (A-specific), EC 1.3.1.0
   NADH + H+ + 9-methyl-trans-dec-2-enoyl-ACP => NAD + 9-methyl-decanoyl-ACP  (cytosol)
   Genes: 525338_._3_._peg_._2372

111. 9-methyl-decanoyl-ACP:malonyl-[acyl-carrier-protein] C-acyltransferase (decarboxylating), EC 2.3.1.0
   Malonyl-acyl-carrierprotein- + 9-methyl-decanoyl-ACP => CO2 + ACP + 11-methyl-3-oxo-dodecanoyl-ACP  (cytosol)
   Genes: (525338_._3_._peg_._1170 or 525338_._3_._peg_._2382) and 525338_._3_._peg_._2378

112. 11-methyl-3-oxo-dodecanoyl-ACP:NADP+ oxidoreductase, EC 1.1.1.0
   NADPH + H+ + 11-methyl-3-oxo-dodecanoyl-ACP => NADP + 11-methyl-3-hydroxy-dodecanoyl-ACP  (cytosol)

113. 11-methyl-3-hydroxy-dodecanoyl-ACP hydro-lyase, EC 4.2.1.0
   11-methyl-3-hydroxy-dodecanoyl-ACP => H2O + 11-methyl-trans-dodec-2-enoyl-ACP  (cytosol)

114. 11-methyl-trans-dodec-2-enoyl-ACP:NAD+ oxidoreductase (A-specific), EC 1.3.1.0
   NADH + H+ + 11-methyl-trans-dodec-2-enoyl-ACP => NAD + 11-methyl-dodecanoyl-ACP  (cytosol)
   Genes: 525338_._3_._peg_._2372

115. 11-methyl-dodecanoyl-ACP:malonyl-[acyl-carrier-protein] C-acyltransferase (decarboxylating), EC 2.3.1.0
   Malonyl-acyl-carrierprotein- + 11-methyl-dodecanoyl-ACP => CO2 + ACP + 13-methyl-3-oxo-tetra-decanoyl-ACP  (cytosol)
   Genes: (525338_._3_._peg_._1170 or 525338_._3_._peg_._2382) and 525338_._3_._peg_._2378

116. 13-methyl-3-oxo-tetra-decanoyl-ACP:NADP+ oxidoreductase, EC 1.1.1.0
   NADPH + H+ + 13-methyl-3-oxo-tetra-decanoyl-ACP => NADP + 13-methyl-3-hydroxy-tetra-decanoyl-ACP  (cytosol)

117. 13-methyl-3-hydroxy-tetra-decanoyl-ACP hydro-lyase, EC 4.2.1.0
   13-methyl-3-hydroxy-tetra-decanoyl-ACP => H2O + 13-methyl-trans-tetra-dec-2-enoyl-ACP  (cytosol)

118. 13-methyl-trans-tetra-dec-2-enoyl-ACP:NAD+ oxidoreductase (A-specific), EC 1.3.1.0
   NADH + H+ + 13-methyl-trans-tetra-dec-2-enoyl-ACP => NAD + 13-methyl-tetra-decanoyl-ACP  (cytosol)
   Genes: 525338_._3_._peg_._2372

119. 13-methyl-tetra-decanoyl-ACP:malonyl-[acyl-carrier-protein] C-acyltransferase (decarboxylating), EC 2.3.1.0
   Malonyl-acyl-carrierprotein- + 13-methyl-tetra-decanoyl-ACP => CO2 + ACP + 15-methyl-3-oxo-hexa-decanoyl-ACP  (cytosol)
   Genes: (525338_._3_._peg_._1170 or 525338_._3_._peg_._2382) and 525338_._3_._peg_._2378

120. 15-methyl-3-oxo-hexa-decanoyl-ACP:NADP+ oxidoreductase, EC 1.1.1.0
   NADPH + H+ + 15-methyl-3-oxo-hexa-decanoyl-ACP => NADP + 15-methyl-3-hydroxy-hexa-decanoyl-ACP  (cytosol)

121. 15-methyl-3-hydroxy-hexa-decanoyl-ACP hydro-lyase, EC 4.2.1.0
   15-methyl-3-hydroxy-hexa-decanoyl-ACP => H2O + 15-methyl-trans-hexa-dec-2-enoyl-ACP  (cytosol)

122. 15-methyl-trans-hexa-dec-2-enoyl-ACP:NAD+ oxidoreductase (A-specific), EC 1.3.1.0
   NADH + H+ + 15-methyl-trans-hexa-dec-2-enoyl-ACP => NAD + 15-methyl-hexa-decanoyl-ACP  (cytosol)
   Genes: 525338_._3_._peg_._2372

123. 4-methyl-3-oxo-hexanoyl-ACP:NADP+ oxidoreductase, EC 1.1.1.0
   NADPH + H+ + 4-methyl-3-oxo-hexanoyl-ACP => NADP + 4-methyl-3-hydroxy-hexanoyl-ACP  (cytosol)

124. 4-methyl-3-hydroxy-hexanoyl-ACP hydro-lyase, EC 4.2.1.0
   4-methyl-3-hydroxy-hexanoyl-ACP => H2O + 4-methyl-trans-hex-2-enoyl-ACP  (cytosol)

125. 4-methyl-trans-hex-2-enoyl-ACP:NAD+ oxidoreductase (A-specific), EC 1.3.1.0
   NADH + H+ + 4-methyl-trans-hex-2-enoyl-ACP => NAD + 4-methyl-hexanoyl-ACP  (cytosol)
   Genes: 525338_._3_._peg_._2372

126. 4-methyl-hexanoyl-ACP:malonyl-[acyl-carrier-protein] C-acyltransferase (decarboxylating), EC 2.3.1.0
   Malonyl-acyl-carrierprotein- + 4-methyl-hexanoyl-ACP => CO2 + ACP + 6-methyl-3-oxo-octanoyl-ACP  (cytosol)
   Genes: (525338_._3_._peg_._1170 or 525338_._3_._peg_._2382) and 525338_._3_._peg_._2378

127. 6-methyl-3-oxo-octanoyl-ACP:NADP+ oxidoreductase, EC 1.1.1.0
   NADPH + H+ + 6-methyl-3-oxo-octanoyl-ACP => NADP + 6-methyl-3-hydroxy-octanoyl-ACP  (cytosol)

128. 6-methyl-3-hydroxy-octanoyl-ACP hydro-lyase, EC 4.2.1.0
   6-methyl-3-hydroxy-octanoyl-ACP => H2O + 6-methyl-trans-oct-2-enoyl-ACP  (cytosol)

129. 6-methyl-trans-oct-2-enoyl-ACP:NAD+ oxidoreductase (A-specific), EC 1.3.1.0
   NADH + H+ + 6-methyl-trans-oct-2-enoyl-ACP => NAD + 6-methyl-octanoyl-ACP  (cytosol)
   Genes: 525338_._3_._peg_._2372

130. 6-methyl-octanoyl-ACP:malonyl-[acyl-carrier-protein] C-acyltransferase (decarboxylating), EC 2.3.1.0
   Malonyl-acyl-carrierprotein- + 6-methyl-octanoyl-ACP => CO2 + ACP + 8-methyl-3-oxo-decanoyl-ACP  (cytosol)
   Genes: (525338_._3_._peg_._1170 or 525338_._3_._peg_._2382) and 525338_._3_._peg_._2378

131. 8-methyl-3-oxo-decanoyl-ACP:NADP+ oxidoreductase, EC 1.1.1.0
   NADPH + H+ + 8-methyl-3-oxo-decanoyl-ACP => NADP + 8-methyl-3-hydroxy-decanoyl-ACP  (cytosol)

132. 8-methyl-3-hydroxy-decanoyl-ACP hydro-lyase, EC 4.2.1.0
   8-methyl-3-hydroxy-decanoyl-ACP => H2O + 8-methyl-trans-dec-2-enoyl-ACP  (cytosol)

133. 8-methyl-trans-dec-2-enoyl-ACP:NAD+ oxidoreductase (A-specific), EC 1.3.1.0
   NADH + H+ + 8-methyl-trans-dec-2-enoyl-ACP => NAD + 8-methyl-decanoyl-ACP  (cytosol)
   Genes: 525338_._3_._peg_._2372

134. 8-methyl-decanoyl-ACP:malonyl-[acyl-carrier-protein] C-acyltransferase (decarboxylating), EC 2.3.1.0
   Malonyl-acyl-carrierprotein- + 8-methyl-decanoyl-ACP => CO2 + ACP + 10-methyl-3-oxo-dodecanoyl-ACP  (cytosol)
   Genes: (525338_._3_._peg_._1170 or 525338_._3_._peg_._2382) and 525338_._3_._peg_._2378

135. 10-methyl-3-oxo-dodecanoyl-ACP:NADP+ oxidoreductase, EC 1.1.1.0
   NADPH + H+ + 10-methyl-3-oxo-dodecanoyl-ACP => NADP + 10-methyl-3-hydroxy-dodecanoyl-ACP  (cytosol)

136. 10-methyl-3-hydroxy-dodecanoyl-ACP hydro-lyase, EC 4.2.1.0
   10-methyl-3-hydroxy-dodecanoyl-ACP => H2O + 10-methyl-trans-dodec-2-enoyl-ACP  (cytosol)

137. 10-methyl-trans-dodec-2-enoyl-ACP:NAD+ oxidoreductase (A-specific), EC 1.3.1.0
   NADH + H+ + 10-methyl-trans-dodec-2-enoyl-ACP => NAD + 10-methyl-dodecanoyl-ACP  (cytosol)
   Genes: 525338_._3_._peg_._2372

138. 10-methyl-dodecanoyl-ACP:malonyl-[acyl-carrier-protein] C-acyltransferase (decarboxylating), EC 2.3.1.0
   Malonyl-acyl-carrierprotein- + 10-methyl-dodecanoyl-ACP => CO2 + ACP + 12-methyl-3-oxo-tetra-decanoyl-ACP  (cytosol)
   Genes: (525338_._3_._peg_._1170 or 525338_._3_._peg_._2382) and 525338_._3_._peg_._2378

139. 12-methyl-3-oxo-tetra-decanoyl-ACP:NADP+ oxidoreductase, EC 1.1.1.0
   NADPH + H+ + 12-methyl-3-oxo-tetra-decanoyl-ACP => NADP + 12-methyl-3-hydroxy-tetra-decanoyl-ACP  (cytosol)

140. 12-methyl-3-hydroxy-tetra-decanoyl-ACP hydro-lyase, EC 4.2.1.0
   12-methyl-3-hydroxy-tetra-decanoyl-ACP => H2O + 12-methyl-trans-tetra-dec-2-enoyl-ACP  (cytosol)

141. 12-methyl-trans-tetra-dec-2-enoyl-ACP:NAD+ oxidoreductase (A-specific), EC 1.3.1.0
   NADH + H+ + 12-methyl-trans-tetra-dec-2-enoyl-ACP => NAD + 12-methyl-tetra-decanoyl-ACP  (cytosol)
   Genes: 525338_._3_._peg_._2372

142. 12-methyl-tetra-decanoyl-ACP:malonyl-[acyl-carrier-protein] C-acyltransferase (decarboxylating), EC 2.3.1.0
   Malonyl-acyl-carrierprotein- + 12-methyl-tetra-decanoyl-ACP => CO2 + ACP + 14-methyl-3-oxo-hexa-decanoyl-ACP  (cytosol)
   Genes: (525338_._3_._peg_._1170 or 525338_._3_._peg_._2382) and 525338_._3_._peg_._2378